One subsystem of Slividans (jrvalverde/adyn), a genome-scale metabolic model of Streptomyces coelicolor A3(2): 11 reactions and 6 genes.

reaction | equation | compartment | EC | gene rule | PMID
tetrapeptide L,D-carboxypeptidase | H2O + L-alanine-D-glutamate-meso-2,6-diaminoheptanedioate-D-alanine -> D-Alanine + L-alanine-D-glutamate-meso-2,6-diaminoheptanedioate | cytoplasm | - | SCO6489 | -
L-alanyl-gamma-D-glutamyl-meso-diaminopimelate hydrolase | H2O + L-alanine-D-glutamate-meso-2,6-diaminoheptanedioate -> meso-2,6-Diaminoheptanedioate + L-alanine-D-glutamate | cytoplasm | - | SCO1948 | -
N-acetylglucosamine kinase | ATP + N-Acetyl-D-glucosamine -> H+ + N-Acetyl-D-glucosamine 6-phosphate + ADP | cytoplasm | 2.7.1.59 | SCO4285 | -
N-Acetyl-D-glucosamine(anhydrous)N-Acetylmuramyl-tetrapeptide L,D-carboxypeptidase | H2O + N-Acetyl-D-glucosamine(anhydrous)N-Acetylmuramyl-tetrapeptide -> D-Alanine + N-Acetyl-D-glucosamine(anhydrous)N-Acetylmuramyl-tripeptide | cytoplasm | - | SCO6489 | -
anhydrous-N-Acetylmuramyl-tetrapeptide L,D-carboxypeptidase | H2O + 1,6-anhydrous-N-Acetylmuramyl-tetrapeptide -> D-Alanine + 1,6-anhydrous-N-Acetylmuramyl-tripeptide | cytoplasm | - | SCO6489 | -
1,6-anhydrous-N-Acetylmuramate kinase | H2O + ATP + 1,6-anhydrous-N-Acetylmuramate -> H+ + N-acetylmuramate 6-phosphate + ADP | cytoplasm | - | SCO7595 | -
murein D,D-endopeptidase (murein4px4p) | H2O + two disacharide linked murein units, tetrapeptide corsslinked tetrapeptide (A2pm->D-ala) (middle of chain) -> two linked disacharide tetrapeptide murein units (uncrosslinked, middle of chain) | cytoplasm | - | SCO6131 or SCO4439 | -
murein D,D-endopeptidase (murein3px4p) | H2O + two disacharide linked murein units, tripeptide crosslinked tetrapeptide (A2pm->D-ala) (middle of chain) -> two linked disacharide tetrapeptide and tripeptide murein units (uncrosslinked, middle of chain) | cytoplasm | - | SCO6131 or SCO4439 | -
murein D,D-endopeptidase (murein5px4p) | H2O + two disacharide linked murein units, pentapeptide crosslinked tetrapeptide (A2pm->D-ala) (middle of chain) -> two linked disacharide pentapeptide and tetrapeptide murein units (uncrosslinked, middle of chain) | cytoplasm | - | SCO6131 or SCO4439 | -
murein D,D-endopeptidase (murein4px4px4p) | H2O + three disacharide linked murein units (tetrapeptide crosslinked tetrapeptide (A2pm->D-ala) & tetrapeptide corsslinked tetrapeptide (A2pm->D-ala)) (middle of chain) -> three disacharide linked murein units (tetrapeptide crosslinked tetrapeptide (A2pm->D-ala), one uncrosslinked tetrapaptide) (middle of chain) | cytoplasm | - | SCO6131 or SCO4439 | -
UDP-N-acetylmuramoyl-L-alanyl-D-gamma-glutamyl-meso-2,6-diaminopimelate-D-alanine L,D-carboxypeptidase | H2O + UDP-N-acetylmuramoyl-L-alanyl-D-gamma-glutamyl-meso-2,6-diaminopimelate-D-alanine -> D-Alanine + UDP-N-acetylmuramoyl-L-alanyl-D-gamma-glutamyl-meso-2,6-diaminopimelate | cytoplasm | - | SCO6489 | -

Subsystem: Murein Recycling